(5Z)-dodecenoate biosynthesis I in an organism or community that the file does not name
Subsystem of SRR22360839_bin.3 (ParkinsonLab/Chicken_microbiome), a genome-scale metabolic model of an organism or community that the file does not name. It holds 32 reactions and 4 genes.

1. Butyryl-[acyl-carrier protein]:malonyl-CoA C-acyltransferase(decarboxylating, oxoacyl- and enoyl-reducing), EC 1.3.1.9
   H+ + NADH + But-2-enoyl-[acyl-carrier protein] → NAD + Butyryl-ACP  (cytosol)
   Genes: k141_114782_1231_2172

2. butyryl-[acyl-carrier protein]:malonyl-[acyl-carrier-protein] C-acyltransferase (decarboxylating), EC 2.3.1.179, 2.3.1.41
   H+ + Butyryl-ACP + Malonyl-acyl-carrierprotein- → CO2 + ACP + 3-Oxohexanoyl-[acp]  (cytosol)
   Genes: k141_114782_237_1208 or k141_35842_1946_978 or k141_52095_2_1033

3. Tetradecanoyl-[acyl-carrier protein]:malonyl-CoA C-acyltransferase(decarboxylating, oxoacyl- and enoyl-reducing), EC 1.3.1.9
   H+ + NADH + (2E)-Tetradecenoyl-[acp] → NAD + Myristoyl-ACP  (cytosol)
   Genes: k141_114782_1231_2172

4. Tetradecanoyl-[acyl-carrier protein]:malonyl-[acyl-carrier-protein] C-acyltransferase (decarboxylating), EC 2.3.1.179, 2.3.1.41
   H+ + Myristoyl-ACP + Malonyl-acyl-carrierprotein- → CO2 + ACP + 3-oxohexadecanoyl-acp  (cytosol)
   Genes: k141_114782_237_1208 or k141_35842_1946_978 or k141_52095_2_1033

5. Dodecanoyl-[acyl-carrier protein]:malonyl-CoA C-acyltransferase(decarboxylating, oxoacyl- and enoyl-reducing), EC 1.3.1.9
   H+ + NADH + (2E)-Dodecenoyl-[acp] → NAD + Dodecanoyl-ACP  (cytosol)
   Genes: k141_114782_1231_2172

6. dodecanoyl-[acyl-carrier-protein]:malonyl-[acyl-carrier-protein] C-acyltransferase (decarboxylating), EC 2.3.1.179, 2.3.1.41
   H+ + Dodecanoyl-ACP + Malonyl-acyl-carrierprotein- → CO2 + ACP + 3-oxotetradecanoyl-acp  (cytosol)
   Genes: k141_114782_237_1208 or k141_35842_1946_978 or k141_52095_2_1033

7. Octanoyl-[acyl-carrier protein]:malonyl-CoA C-acyltransferase(decarboxylating, oxoacyl- and enoyl-reducing), EC 1.3.1.9
   H+ + NADH + (2E)-Octenoyl-[acp] → NAD + Octanoyl-ACP  (cytosol)
   Genes: k141_114782_1231_2172

8. Octanoyl-[acyl-carrier protein]:malonyl-[acyl-carrier-protein] C-acyltransferase (decarboxylating), EC 2.3.1.179, 2.3.1.41
   H+ + Octanoyl-ACP + Malonyl-acyl-carrierprotein- → CO2 + 3-oxodecanoyl-acp + ACP  (cytosol)
   Genes: k141_114782_237_1208 or k141_35842_1946_978 or k141_52095_2_1033

9. Hexanoyl-[acyl-carrier protein]:malonyl-CoA C-acyltransferase(decarboxylating, oxoacyl- and enoyl-reducing), EC 1.3.1.9
   H+ + NADH + (2E)-Hexenoyl-[acp] → NAD + Hexanoyl-ACP  (cytosol)
   Genes: k141_114782_1231_2172

10. hexanoyl-[acyl-carrier protein]:malonyl-[acyl-carrier-protein] C-acyltransferase (decarboxylating), EC 2.3.1.179, 2.3.1.41
   H+ + Hexanoyl-ACP + Malonyl-acyl-carrierprotein- → CO2 + ACP + 3-oxooctanoyl-acp  (cytosol)
   Genes: k141_114782_237_1208 or k141_35842_1946_978 or k141_52095_2_1033

11. Decanoyl-[acyl-carrier protein]:malonyl-CoA C-acyltransferase(decarboxylating, oxoacyl- and enoyl-reducing), EC 1.3.1.9
   H+ + NADH + (2E)-Decenoyl-[acp] → NAD + Decanoyl-ACP  (cytosol)
   Genes: k141_114782_1231_2172

12. Decanoyl-[acyl-carrier protein]:malonyl-[acyl-carrier-protein] C-acyltransferase (decarboxylating), EC 2.3.1.179, 2.3.1.41
   H+ + Decanoyl-ACP + Malonyl-acyl-carrierprotein- → CO2 + ACP + 3-oxododecanoyl-acp  (cytosol)
   Genes: k141_114782_237_1208 or k141_35842_1946_978 or k141_52095_2_1033

13. Hexadecanoyl-[acyl-carrier protein]:malonyl-CoA C-acyltransferase(decarboxylating, oxoacyl- and enoyl-reducing), EC 1.3.1.9
   H+ + NADH + (2E)-Hexadecenoyl-[acp] → NAD + hexadecanoyl-acp  (cytosol)
   Genes: k141_114782_1231_2172

14. acyl-[acyl-carrier-protein]:NAD+ oxidoreductase, EC 1.3.1.9
   H+ + NADH + trans-2,3-Dehydroacyl-[acyl-carrier protein] → NAD + Acyl-[acyl-carrier protein]  (cytosol)
   Genes: k141_114782_1231_2172

15. rxn07579, EC 1.3.1.9
   H+ + NADH + (2E)-Octadecenoyl-[acp] → NAD + Stearoyl-[acyl-carrier protein]  (cytosol)
   Genes: k141_114782_1231_2172

16. 3-oxoacyl-[acyl-carrier-protein] synthase (n-C12:1), EC 2.3.1.179, 2.3.1.41
   H+ + Malonyl-acyl-carrierprotein- + cis-dec-3-enoyl-[acyl-carrier protein] → CO2 + ACP + 3-oxo-cis-dodec-5-enoyl-[acyl-carrier protein]  (cytosol)
   Genes: k141_35842_1946_978 or k141_52095_2_1033

17. enoyl-[acyl-carrier-protein] reductase (NADH) (n-C12:1), EC 1.3.1.9
   H+ + NADH + trans-3-cis-5-dodecenoyl-[acyl-carrier protein] ⇌ NAD + cis-dodec-5-enoyl-[acyl-carrier protein]  (cytosol)
   Genes: k141_114782_1231_2172

18. 3-oxoacyl-[acyl-carrier-protein] synthase (n-C14:1), EC 2.3.1.179, 2.3.1.41
   H+ + Malonyl-acyl-carrierprotein- + cis-dodec-5-enoyl-[acyl-carrier protein] → CO2 + ACP + 3-oxo-cis-myristol-7-eoyl-[acyl-carrier protein]  (cytosol)
   Genes: k141_35842_1946_978 or k141_52095_2_1033

19. enoyl-[acyl-carrier-protein] reductase (NADH) (n-C14:1), EC 1.3.1.9
   H+ + NADH + trans-3-cis-7-myristoleoyl-[acyl-carrier protein] ⇌ NAD + Tetradecenoyl-ACP  (cytosol)
   Genes: k141_114782_1231_2172

20. 3-oxoacyl-[acyl-carrier-protein] synthase (n-C16:1), EC 2.3.1.179, 2.3.1.41
   H+ + Malonyl-acyl-carrierprotein- + Tetradecenoyl-ACP → CO2 + ACP + 3-oxo-cis-palm-9-eoyl-[acyl-carrier protein]  (cytosol)
   Genes: k141_35842_1946_978 or k141_52095_2_1033

21. trans hexadecenoyl-[acp] reductase, EC 1.3.1.9
   H+ + NADH + (2E)-Hexadecenoyl-[acp] → NAD + Palmitoyl-ACP  (cytosol)
   Genes: k141_114782_1231_2172

22. 3-oxoacyl-[acyl-carrier-protein] synthase (n-C18:0), EC 2.3.1.179, 2.3.1.41
   H+ + Malonyl-acyl-carrierprotein- + Palmitoyl-ACP → CO2 + ACP + 3-Oxooctadecanoyl-[acyl-carrier protein]  (cytosol)
   Genes: k141_35842_1946_978 or k141_52095_2_1033

23. enoyl-[acyl-carrier-protein] reductase (NADH) (n-C16:1), EC 1.3.1.9
   H+ + NADH + trans-3-cis-9-palmitoleoyl-[acyl-carrier protein] ⇌ NAD + Hexadecenoyl-ACP  (cytosol)
   Genes: k141_114782_1231_2172

24. 3-oxoacyl-[acyl-carrier-protein] synthase (n-C18:1), EC 2.3.1.179, 2.3.1.41
   H+ + Malonyl-acyl-carrierprotein- + Hexadecenoyl-ACP → CO2 + ACP + 3-oxo-cis-vacc-11-enoyl-[acyl-carrier protein]  (cytosol)
   Genes: k141_35842_1946_978 or k141_52095_2_1033

25. enoyl-[acyl-carrier-protein] reductase (NADH) (n-C18:1), EC 1.3.1.9
   H+ + NADH + trans-3-cis-11-vacceoyl-[acyl-carrier protein] ⇌ NAD + Octadecenoyl-ACP  (cytosol)
   Genes: k141_114782_1231_2172

26. b-ketoacyl synthetase (Iso-C14:0), EC 2.3.1.179, 2.3.1.41
   12 H+ + 8 NADPH + 4 Malonyl-acyl-carrierprotein- + Iso-C6:0 ACP → 4 H2O + 4 CO2 + 8 NADP + 4 ACP + Iso-C14:0 ACP  (cytosol)
   Genes: k141_35842_1946_978 or k141_52095_2_1033

27. b-ketoacyl synthetase (Iso-C15:0), EC 2.3.1.179, 2.3.1.41
   12 H+ + 8 NADPH + 4 Malonyl-acyl-carrierprotein- + Iso-C7:0 ACP → 4 H2O + 4 CO2 + 8 NADP + 4 ACP + iso-C15:0 ACP  (cytosol)
   Genes: k141_35842_1946_978 or k141_52095_2_1033

28. b-ketoacyl synthetase (C15:0), EC 2.3.1.179, 2.3.1.41
   15 H+ + 10 NADPH + 5 Malonyl-acyl-carrierprotein- + Fatty Acid (n-C5:0 ACP) → 5 H2O + 5 CO2 + 10 NADP + 5 ACP + pentadecanoyl-ACP (n-C15:0ACP)  (cytosol)
   Genes: k141_35842_1946_978 or k141_52095_2_1033

29. b-ketoacyl synthetase (Iso-C16:0), EC 2.3.1.179, 2.3.1.41
   15 H+ + 10 NADPH + 5 Malonyl-acyl-carrierprotein- + Iso-C6:0 ACP → 5 H2O + 5 CO2 + 10 NADP + 5 ACP + Iso-C16:0 ACP  (cytosol)
   Genes: k141_35842_1946_978 or k141_52095_2_1033

30. b-ketoacyl synthetase (C17:0), EC 2.3.1.179, 2.3.1.41
   18 H+ + 12 NADPH + 6 Malonyl-acyl-carrierprotein- + Fatty Acid (n-C5:0 ACP) → 6 H2O + 6 CO2 + 12 NADP + 6 ACP + heptadecanoyl-ACP (n-C17:0ACP)  (cytosol)
   Genes: k141_35842_1946_978 or k141_52095_2_1033

31. MALONYL-ACPDECARBOX-RXN, EC 2.3.1.179, 2.3.1.41
   H+ + Malonyl-acyl-carrierprotein- → CO2 + Acetyl-ACP  (cytosol)
   Genes: k141_35842_1946_978 or k141_52095_2_1033

32. Acyl-[acyl-carrier-protein]:malonyl-[acyl-carrier-protein] C-acyltransferase (decarboxylating), EC 2.3.1.179, 2.3.1.41
   H+ + Malonyl-acyl-carrierprotein- + Acetyl-ACP → CO2 + ACP + Acetoacetyl-ACP  (cytosol)
   Genes: k141_114782_237_1208 or k141_35842_1946_978 or k141_52095_2_1033